One subsystem of AGORA2 Fusobacterium gonidiaformans ATCC 25563, a genome-scale metabolic model of Fusobacterium gonidiaformans ATCC 25563, version 2.01: 18 reactions and 4 genes.

1. Hydrolysis of L-alanyl-L-aspartate, EC 3.4.11.23
   L-alanyl-L-aspartate + H2O <-> L-alanine + L-aspartate  (cytosol)
   Genes: 469615.3.peg.1341 or 469615.3.peg.45 or 469615.3.peg.56 or 469615.3.peg.748

2. Hydrolysis of L-alanyl-L-glutamine, EC 3.4.11.23
   L-alanyl-L-glutamine + H2O <-> L-alanine + L-glutamine  (cytosol)
   Genes: 469615.3.peg.1341 or 469615.3.peg.45 or 469615.3.peg.56 or 469615.3.peg.748

3. Hydrolysis of L-alanyl-L-glutamate, EC 3.4.11.23
   L-alanyl-L-glutamate + H2O <-> L-alanine + L-glutamate  (cytosol)
   Genes: 469615.3.peg.1341 or 469615.3.peg.45 or 469615.3.peg.56 or 469615.3.peg.748

4. Hydrolysis of L-alanylglycine, EC 3.4.11.23
   L-alanylglycine + H2O <-> L-alanine + Glycine  (cytosol)
   Genes: 469615.3.peg.1341 or 469615.3.peg.45 or 469615.3.peg.56 or 469615.3.peg.748

5. Hydrolysis of L-alanyl-L-histidine, EC 3.4.11.23
   L-alanyl-L-histidine + H2O <-> L-alanine + L-histidine  (cytosol)
   Genes: 469615.3.peg.1341 or 469615.3.peg.45 or 469615.3.peg.56 or 469615.3.peg.748

6. Hydrolysis of L-alanyl-L-leucine, EC 3.4.11.23
   L-alanyl-L-leucine + H2O <-> L-alanine + L-leucine  (cytosol)
   Genes: 469615.3.peg.1341 or 469615.3.peg.45 or 469615.3.peg.56 or 469615.3.peg.748

7. Hydrolysis of L-alanyl-L-threonine, EC 3.4.11.23
   L-alanyl-L-threonine + H2O <-> L-alanine + L-threonine  (cytosol)
   Genes: 469615.3.peg.1341 or 469615.3.peg.45 or 469615.3.peg.56 or 469615.3.peg.748

8. Hydrolysis of L-methionyl-L-alanine, EC 3.4.11.23
   H2O + L-methionyl-L-alanine <-> L-alanine + L-methionine  (cytosol)
   Genes: 469615.3.peg.1341 or 469615.3.peg.45 or 469615.3.peg.56 or 469615.3.peg.748

9. Hydrolysis of Glycyl-L-methionine, EC 3.4.11.23
   Glycyl-L-methionine + H2O <-> Glycine + L-methionine  (cytosol)
   Genes: 469615.3.peg.1341 or 469615.3.peg.45 or 469615.3.peg.56 or 469615.3.peg.748

10. Hydrolysis of Glycyl-L-asparagine, EC 3.4.11.23
   Glycyl-L-asparagine + H2O <-> L-asparagine + Glycine  (cytosol)
   Genes: 469615.3.peg.1341 or 469615.3.peg.45 or 469615.3.peg.56 or 469615.3.peg.748

11. Hydrolysis of Glycyl-L-aspartate, EC 3.4.11.23
   Glycyl-L-aspartate + H2O <-> L-aspartate + Glycine  (cytosol)
   Genes: 469615.3.peg.1341 or 469615.3.peg.45 or 469615.3.peg.56 or 469615.3.peg.748

12. Hydrolysis of Glycyl-L-glutamine, EC 3.4.11.23
   Glycyl-L-glutamine + H2O <-> L-glutamine + Glycine  (cytosol)
   Genes: 469615.3.peg.1341 or 469615.3.peg.45 or 469615.3.peg.56 or 469615.3.peg.748

13. Hydrolysis of Glycyl-L-glutamate, EC 3.4.11.23
   Glycyl-L-glutamate + H2O <-> L-glutamate + Glycine  (cytosol)
   Genes: 469615.3.peg.1341 or 469615.3.peg.45 or 469615.3.peg.56 or 469615.3.peg.748

14. Hydrolysis of Glycylleucine, EC 3.4.11.2
   Glycylleucine + H2O <-> Glycine + L-leucine  (cytosol)
   Genes: 469615.3.peg.1341 or 469615.3.peg.45 or 469615.3.peg.56 or 469615.3.peg.748

15. Hydrolysis of Glycylphenylalanine, EC 3.4.11.2
   Glycylphenylalanine + H2O <-> Glycine + L-phenylalanine  (cytosol)
   Genes: 469615.3.peg.1341 or 469615.3.peg.45 or 469615.3.peg.56 or 469615.3.peg.748

16. Hydrolysis of Prolylglycine, EC 3.4.13.18
   Glycylproline + H2O <-> Glycine + L-proline  (cytosol)
   Genes: 469615.3.peg.1341 or 469615.3.peg.45 or 469615.3.peg.56 or 469615.3.peg.748

17. Hydrolysis of Glycyl-L-tyrosine, EC 3.4.11.23
   Glycyl-L-tyrosine + H2O <-> Glycine + L-tyrosine  (cytosol)
   Genes: 469615.3.peg.1341 or 469615.3.peg.45 or 469615.3.peg.56 or 469615.3.peg.748

18. Gly-Cys aminopeptidase
   Gly-Cys + H2O -> L-cysteine + Glycine  (cytosol)
   Genes: 469615.3.peg.1341 or 469615.3.peg.45 or 469615.3.peg.56 or 469615.3.peg.748

Genes: 469615.3.peg.1341, 469615.3.peg.45, 469615.3.peg.56, 469615.3.peg.748

Subsystem: Peptide metabolism